Metabolic pathways - Citrobacter amalonaticus Y19 (part 10 of 10)
KEGG pathway cama01100
Organism: Citrobacter amalonaticus Y19 (Prokaryotes > Bacteria > Enterobacteria > Citrobacter)
Genes are placed on KEGG's reference pathway by orthology. The organism may not use every step.

## Further reactions
* Deoxyuridine <=> dUMP. dUMP + H2O <=> Deoxyuridine + Orthophosphate (R02102, EC 3.1.3.5, 3.1.3.89, 3.1.3.-). Catalysed by 5'-nucleotidase: F384_02965; 5'/3'-nucleotidase: surE; 5'-nucleotidase: F384_15560; 5'-deoxynucleotidase: F384_12230; pyrimidine 5'-nucleotidase: F384_16135; 5'-nucleotidase / UDP-sugar diphosphatase: ushA.
* Deoxyuridine <=> Uracil. Deoxyuridine + Orthophosphate <=> Uracil + 2-Deoxy-D-ribose 1-phosphate (R02484, EC 2.4.2.3, 2.4.2.4, 2.4.2.1). Catalysed by uridine phosphorylase: F384_20765; thymidine phosphorylase: F384_16095; purine-nucleoside phosphorylase: F384_13370; purine-nucleoside phosphorylase: deoD.
* (R)-Lactaldehyde <=> Methylglyoxal. (R)-Lactaldehyde + NAD+ <=> Methylglyoxal + NADH + H+ (R02527, EC 1.1.1.79). Catalysed by glyoxylate/hydroxypyruvate reductase: ghrA.
* (R)-S-Lactoylglutathione <=> Methylglyoxal. (R)-S-Lactoylglutathione <=> Glutathione + Methylglyoxal (R02530, EC 4.4.1.5). Catalysed by lactoylglutathione lyase: F384_06460, F384_07785, F384_09055.
* Mannitol <=> D-Mannitol 1-phosphate. Protein N(pi)-phospho-L-histidine + Mannitol <=> Protein histidine + D-Mannitol 1-phosphate (R02704, EC 2.7.1.197). Catalysed by mannitol PTS system EIIA component: cmtB (F384_25940); mannitol PTS system EIICBA or EIICB component: F384_19450, F384_25945.
* beta-D-Fructose 6-phosphate <=> alpha-D-Glucose 6-phosphate. alpha-D-Glucose 6-phosphate <=> beta-D-Fructose 6-phosphate (R02740, EC 5.3.1.9). Catalysed by glucose-6-phosphate isomerase: pgi; glucose-6-phosphate isomerase, archaeal: F384_00125, F384_00130.
* 2-Deoxy-D-ribose 1-phosphate <=> 2-Deoxy-D-ribose 5-phosphate (R02749, EC 5.4.2.7). Catalysed by phosphopentomutase: F384_16090.
* 2-Deoxy-D-ribose 5-phosphate <=> D-Glyceraldehyde 3-phosphate. 2-Deoxy-D-ribose 5-phosphate <=> D-Glyceraldehyde 3-phosphate + Acetaldehyde (R01066, EC 4.1.2.4). Catalysed by deoxyribose-phosphate aldolase: F384_04850, F384_08450, F384_09065, F384_09935, F384_16100.
* 2-Deoxy-D-ribose 5-phosphate <=> Deoxyribose. 2-Deoxy-D-ribose 5-phosphate + ADP <=> Deoxyribose + ATP (R02750, EC 2.7.1.15, 2.7.1.229). Catalysed by ribokinase: F384_04845, F384_20055, F384_20415.
* 3-Oxoacyl-[acyl-carrier protein] <=> (3R)-3-Hydroxyacyl-[acyl-carrier protein]. (3R)-3-Hydroxyacyl-[acyl-carrier protein] + NADP+ <=> 3-Oxoacyl-[acyl-carrier protein] + NADPH + H+ (R02767, EC 1.1.1.100). Catalysed by 3-oxoacyl-[acyl-carrier protein] reductase: fabG, F384_15680, F384_23115.
* (3R)-3-Hydroxyacyl-[acyl-carrier protein] <=> trans-2,3-Dehydroacyl-[acyl-carrier protein]. (3R)-3-Hydroxyacyl-[acyl-carrier protein] <=> trans-2,3-Dehydroacyl-[acyl-carrier protein] + H2O (R10208, EC 4.2.1.59). Catalysed by 3-hydroxyacyl-[acyl-carrier protein] dehydratase / trans-2-decenoyl-[acyl-carrier protein] isomerase: F384_04550; 3-hydroxyacyl-[acyl-carrier-protein] dehydratase: F384_00935.
* UDP-N-acetylmuramoyl-L-alanine <=> UDP-N-acetylmuramoyl-L-alanyl-D-glutamate. ATP + UDP-N-acetylmuramoyl-L-alanine + D-Glutamate <=> ADP + Orthophosphate + UDP-N-acetylmuramoyl-L-alanyl-D-glutamate (R02783, EC 6.3.2.9). Catalysed by UDP-N-acetylmuramoylalanine--D-glutamate ligase: murD (F384_00445).
* UDP-N-acetylmuramoyl-L-alanyl-gamma-D-glutamyl-L-lysine <=> UDPMurNAc(oyl-L-Ala-D-gamma-Glu-L-Lys-D-Ala-D-Ala). ATP + UDP-N-acetylmuramoyl-L-alanyl-gamma-D-glutamyl-L-lysine + D-Alanyl-D-alanine <=> ADP + Orthophosphate + UDPMurNAc(oyl-L-Ala-D-gamma-Glu-L-Lys-D-Ala-D-Ala) (R04573, EC 6.3.2.10). Catalysed by UDP-N-acetylmuramoyl-tripeptide--D-alanyl-D-alanine ligase: murF.
* UDPMurNAc(oyl-L-Ala-D-gamma-Glu-L-Lys-D-Ala-D-Ala) <=> MurAc(oyl-L-Ala-D-gamma-Glu-L-Lys-D-Ala-D-Ala)-diphospho-undecaprenol. UDPMurNAc(oyl-L-Ala-D-gamma-Glu-L-Lys-D-Ala-D-Ala) + di-trans,poly-cis-Undecaprenyl phosphate <=> UMP + MurAc(oyl-L-Ala-D-gamma-Glu-L-Lys-D-Ala-D-Ala)-diphospho-undecaprenol (R05629, EC 2.7.8.13). Catalysed by phospho-N-acetylmuramoyl-pentapeptide-transferase: mraY.
* MurAc(oyl-L-Ala-D-gamma-Glu-L-Lys-D-Ala-D-Ala)-diphospho-undecaprenol <=> Undecaprenyl-diphospho-N-acetylmuramoyl-(N-acetylglucosamine)-L-alanyl-gamma-D-glutamyl-L-lysyl-D-alanyl-D-alanine. MurAc(oyl-L-Ala-D-gamma-Glu-L-Lys-D-Ala-D-Ala)-diphospho-undecaprenol + UDP-N-acetyl-alpha-D-glucosamine <=> Undecaprenyl-diphospho-N-acetylmuramoyl-(N-acetylglucosamine)-L-alanyl-gamma-D-glutamyl-L-lysyl-D-alanyl-D-alanine + UDP (R05662, EC 2.4.1.227). Catalysed by UDP-N-acetylglucosamine--N-acetylmuramyl-(pentapeptide) pyrophosphoryl-undecaprenol N-acetylglucosamine transferase: murG.
* XTP <=> Xanthosine 5'-phosphate. XTP + H2O <=> Xanthosine 5'-phosphate + Diphosphate (R02720, EC 3.6.1.66). Catalysed by XTP/dITP diphosphohydrolase: F384_25850.
* L-Sorbose <=> Sorbose 1-phosphate. Protein N(pi)-phospho-L-histidine + L-Sorbose <=> Protein histidine + Sorbose 1-phosphate (R04076, EC 2.7.1.206). Catalysed by sorbose PTS system EIIA component: F384_22145; sorbose PTS system EIIB component: F384_22140; sorbose PTS system EIIC component: F384_22135; sorbose PTS system EIID component: F384_22130.
* Pantetheine <=> Pantetheine 4'-phosphate. ATP + Pantetheine <=> ADP + Pantetheine 4'-phosphate (R02971, EC 2.7.1.33). Catalysed by type I pantothenate kinase: F384_21875.
* UDP-N-acetylmuramoyl-L-alanine <=> UDP-N-acetylmuramate. ATP + UDP-N-acetylmuramate + L-Alanine <=> ADP + Orthophosphate + UDP-N-acetylmuramoyl-L-alanine (R03193, EC 6.3.2.8). Catalysed by UDP-N-acetylmuramate--alanine ligase: F384_00460.
* O-Acetyl-L-homoserine <=> L-Cystathionine. O-Acetyl-L-homoserine + L-Cysteine <=> L-Cystathionine + Acetate (R03217, EC 2.5.1.48). Catalysed by cystathionine gamma-synthase: F384_12945, F384_21640.
* 2-Carboxy-2,5-dihydro-5-oxofuran-2-acetate <=> 3-Carboxy-cis,cis-muconate (R03307, EC 5.5.1.2). Catalysed by 3-carboxy-cis,cis-muconate cycloisomerase: F384_03665, F384_07730.
* 3-Carboxy-cis,cis-muconate <=> 3,4-Dihydroxybenzoate. 3,4-Dihydroxybenzoate + Oxygen <=> 3-Carboxy-cis,cis-muconate (R01631, EC 1.13.11.3). Catalysed by protocatechuate 3,4-dioxygenase, alpha subunit: F384_07535; protocatechuate 3,4-dioxygenase, beta subunit: F384_07530.
* Pseudouridine <=> Pseudouridine 5'-phosphate. ATP + Pseudouridine <=> ADP + Pseudouridine 5'-phosphate (R03315, EC 2.7.1.83). Catalysed by pseudouridine kinase: F384_11550.
* 2-Carboxy-2,5-dihydro-5-oxofuran-2-acetate <=> 2-Oxo-2,3-dihydrofuran-5-acetate. 2-Carboxy-2,5-dihydro-5-oxofuran-2-acetate <=> 2-Oxo-2,3-dihydrofuran-5-acetate + CO2 (R03470, EC 4.1.1.44). Catalysed by 4-carboxymuconolactone decarboxylase: F384_07720, F384_21650.
* 2',3'-Cyclic AMP <=> 3'-AMP. 2',3'-Cyclic AMP + H2O <=> 3'-AMP (R03537, EC 3.1.4.16). Catalysed by 2',3'-cyclic-nucleotide 2'-phosphodiesterase / 3'-nucleotidase: cpdB (F384_24190).
* 3'-AMP <=> Adenosine. 3'-AMP + H2O <=> Adenosine + Orthophosphate (R01562, EC 3.1.3.6). Catalysed by 2',3'-cyclic-nucleotide 2'-phosphodiesterase / 3'-nucleotidase: cpdB; 5'/3'-nucleotidase: surE.
* 2',3'-Cyclic UMP <=> 3'-UMP. 2',3'-Cyclic UMP + H2O <=> 3'-UMP (R03538, EC 3.1.4.16). Catalysed by 2',3'-cyclic-nucleotide 2'-phosphodiesterase / 3'-nucleotidase: cpdB.
* 3'-UMP <=> Uridine. 3'-UMP + H2O <=> Uridine + Orthophosphate (R01877, EC 3.1.3.6). Catalysed by 2',3'-cyclic-nucleotide 2'-phosphodiesterase / 3'-nucleotidase: cpdB; 5'/3'-nucleotidase: surE.
* Cyanate <=> Carbamate. Cyanate + H+ + HCO3- <=> CO2 + Carbamate (R03546, EC 4.2.1.104). Catalysed by cyanate lyase: F384_13205.
* Carbamate <=> Carbamoyl phosphate. ATP + Carbamate <=> ADP + Carbamoyl phosphate (R01395, EC 2.7.2.2, 6.3.5.5). Catalysed by carbamate kinase: F384_12825, F384_15495, F384_15860, F384_24520, F384_25995; carbamoyl-phosphate synthase large subunit: carB; carbamoyl-phosphate synthase small subunit: F384_00170.
* D-Allose 6-phosphate <=> D-Allulose 6-phosphate (R09030, EC 5.3.1.6). Catalysed by ribose 5-phosphate isomerase B: F384_08635.
* L-Selenocysteine <=> L-Alanine + Hydrogen selenide. L-Selenocysteine + Reduced acceptor <=> Hydrogen selenide + L-Alanine + Acceptor (R03599, EC 4.4.1.16). Catalysed by cysteine desulfurase / selenocysteine lyase: F384_06240.
* Hydrogen selenide <=> Selenophosphoric acid. ATP + Hydrogen selenide + H2O <=> AMP + Selenophosphoric acid + Orthophosphate (R03595, EC 2.7.9.3). Catalysed by selenide, water dikinase: F384_05850.
* Selenophosphoric acid <=> L-Selenocysteinyl-tRNA(Sec). L-Seryl-tRNA(Sec) + Selenophosphoric acid <=> L-Selenocysteinyl-tRNA(Sec) + Orthophosphate (R08219, EC 2.9.1.1). Catalysed by L-seryl-tRNA(Ser) seleniumtransferase: F384_19430, F384_24415.
* Linoleate <=> Phosphatidylcholine. Phosphatidylcholine + H2O <=> 1-Acyl-sn-glycero-3-phosphocholine + Linoleate (R07064, EC 3.1.1.4). Catalysed by phospholipase A1/A2: F384_20715.
* Glutaminyl-tRNA <=> L-Glutamine. ATP + L-Glutamine + tRNA(Gln) <=> AMP + Diphosphate + Glutaminyl-tRNA (R03652, EC 6.1.1.18). Catalysed by glutaminyl-tRNA synthetase: F384_02990.
* Phylloquinone <=> Phylloquinol. Phylloquinone + NADH + H+ <=> Phylloquinol + NAD+ (R03816, EC 1.6.5.2). Catalysed by NAD(P)H dehydrogenase (quinone): F384_05060; NAD(P)H dehydrogenase (quinone): F384_24180.
* 2',3'-Cyclic CMP <=> 3'-CMP. 2',3'-Cyclic CMP + H2O <=> 3'-CMP (R03929, EC 3.1.4.16). Catalysed by 2',3'-cyclic-nucleotide 2'-phosphodiesterase / 3'-nucleotidase: cpdB.
* 3'-CMP <=> Cytidine. 3'-CMP + H2O <=> Cytidine + Orthophosphate (R02370, EC 3.1.3.6). Catalysed by 2',3'-cyclic-nucleotide 2'-phosphodiesterase / 3'-nucleotidase: cpdB; 5'/3'-nucleotidase: surE.
* 3-Hydroxyisovaleryl-CoA <=> 3-Methylcrotonyl-CoA. 3-Hydroxyisovaleryl-CoA <=> 3-Methylcrotonyl-CoA + H2O (R04137, EC 4.2.1.17). Catalysed by 3-hydroxyacyl-CoA dehydrogenase / enoyl-CoA hydratase / 3-hydroxybutyryl-CoA epimerase: fadJ; 3-hydroxyacyl-CoA dehydrogenase / enoyl-CoA hydratase / 3-hydroxybutyryl-CoA epimerase / enoyl-CoA isomerase: fadB.
* (2S,3S)-3-Hydroxy-2-methylbutanoyl-CoA <=> 2-Methylacetoacetyl-CoA. (2S,3S)-3-Hydroxy-2-methylbutanoyl-CoA + NAD+ <=> 2-Methylacetoacetyl-CoA + NADH + H+ (R04203, EC 1.1.1.35). Catalysed by 3-hydroxyacyl-CoA dehydrogenase / enoyl-CoA hydratase / 3-hydroxybutyryl-CoA epimerase: fadJ; 3-hydroxyacyl-CoA dehydrogenase / enoyl-CoA hydratase / 3-hydroxybutyryl-CoA epimerase / enoyl-CoA isomerase: fadB.
* (2S,3S)-3-Hydroxy-2-methylbutanoyl-CoA <=> 2-Methylbut-2-enoyl-CoA. (2S,3S)-3-Hydroxy-2-methylbutanoyl-CoA <=> 2-Methylbut-2-enoyl-CoA + H2O (R04204, EC 4.2.1.17). Catalysed by 3-hydroxyacyl-CoA dehydrogenase / enoyl-CoA hydratase / 3-hydroxybutyryl-CoA epimerase: fadJ; 3-hydroxyacyl-CoA dehydrogenase / enoyl-CoA hydratase / 3-hydroxybutyryl-CoA epimerase / enoyl-CoA isomerase: fadB.
* 2-Pyrone-4,6-dicarboxylate <=> (1E)-4-Oxobut-1-ene-1,2,4-tricarboxylate. 2-Pyrone-4,6-dicarboxylate + H2O <=> (1E)-4-Oxobut-1-ene-1,2,4-tricarboxylate (R04277, EC 3.1.1.57). Catalysed by 2-pyrone-4,6-dicarboxylate lactonase: F384_17445.
* (1E)-4-Oxobut-1-ene-1,2,4-tricarboxylate <=> (1E,3E)-4-Hydroxybuta-1,3-diene-1,2,4-tricarboxylate (R07839, EC 5.3.2.8). Catalysed by 4-oxalomesaconate tautomerase: F384_17455.
* 4-Carboxy-4-hydroxy-2-oxoadipate <=> (1E)-4-Oxobut-1-ene-1,2,4-tricarboxylate. 4-Carboxy-4-hydroxy-2-oxoadipate <=> (1E)-4-Oxobut-1-ene-1,2,4-tricarboxylate + H2O (R04478, EC 4.2.1.83). Catalysed by 4-oxalomesaconate hydratase: F384_17450.
* L-Selenocysteine <=> L-Selenocystathionine. O-Phosphorylhomoserine + L-Selenocysteine <=> L-Selenocystathionine + Orthophosphate (R04944, EC 2.5.1.48). Catalysed by cystathionine gamma-synthase: F384_12945, F384_21640.
* L-Selenocystathionine <=> Selenohomocysteine. L-Selenocystathionine + H2O <=> Selenohomocysteine + Ammonia + Pyruvate (R04941, EC 4.4.1.13). Catalysed by cysteine-S-conjugate beta-lyase: F384_16330, F384_25185; cysteine-S-conjugate beta-lyase: F384_06605, F384_08435.
* Selenohomocysteine <=> L-Selenomethionine. Selenohomocysteine + 5-Methyltetrahydropteroyltri-L-glutamate <=> L-Selenomethionine + Tetrahydropteroyltri-L-glutamate (R09365, EC 2.1.1.13, 2.1.1.14). Catalysed by 5-methyltetrahydrofolate--homocysteine methyltransferase: metH; 5-methyltetrahydropteroyltriglutamate--homocysteine methyltransferase: F384_20755.
* L-Selenomethionine <=> Selenomethionyl-tRNA(Met). ATP + L-Selenomethionine + tRNA(Met) <=> AMP + Diphosphate + Selenomethionyl-tRNA(Met) (R04773, EC 6.1.1.10). Catalysed by methionyl-tRNA synthetase: metG (F384_11330).
* L-Selenocysteine <=> L-Selenocystathionine. O-Succinyl-L-homoserine + L-Selenocysteine <=> L-Selenocystathionine + Succinate (R04946, EC 2.5.1.48). Catalysed by cystathionine gamma-synthase: F384_12945, F384_21640.
* 2',3'-Cyclic GMP <=> Guanosine 3'-phosphate. 2',3'-Cyclic GMP + H2O <=> Guanosine 3'-phosphate (R05135, EC 3.1.4.16). Catalysed by 2',3'-cyclic-nucleotide 2'-phosphodiesterase / 3'-nucleotidase: cpdB.
* Guanosine 3'-phosphate <=> Guanosine. Guanosine 3'-phosphate + H2O <=> Guanosine + Orthophosphate (R02148, EC 3.1.3.6). Catalysed by 2',3'-cyclic-nucleotide 2'-phosphodiesterase / 3'-nucleotidase: cpdB; 5'/3'-nucleotidase: surE.
* trans-3-Chloroallyl aldehyde <=> trans-3-Chloro-2-propene-1-ol. trans-3-Chloro-2-propene-1-ol + NAD+ <=> trans-3-Chloroallyl aldehyde + NADH + H+ (R05233, EC 1.1.1.1). Catalysed by alcohol dehydrogenase: F384_21185; S-(hydroxymethyl)glutathione dehydrogenase / alcohol dehydrogenase: F384_07555; acetaldehyde dehydrogenase / alcohol dehydrogenase: F384_08180; alcohol dehydrogenase, propanol-preferring: adhP; alcohol dehydrogenase: F384_19420.
* cis-3-Chloroallyl aldehyde <=> cis-3-Chloro-2-propene-1-ol. cis-3-Chloro-2-propene-1-ol + NAD+ <=> cis-3-Chloroallyl aldehyde + NADH + H+ (R05234, EC 1.1.1.1). Catalysed by alcohol dehydrogenase: F384_21185; S-(hydroxymethyl)glutathione dehydrogenase / alcohol dehydrogenase: F384_07555; acetaldehyde dehydrogenase / alcohol dehydrogenase: F384_08180; alcohol dehydrogenase, propanol-preferring: adhP; alcohol dehydrogenase: F384_19420.
* cis-2-Chloro-4-carboxymethylenebut-2-en-1,4-olide <=> 2-Chloromaleylacetate. cis-2-Chloro-4-carboxymethylenebut-2-en-1,4-olide + H2O <=> 2-Chloromaleylacetate (R05511, EC 3.1.1.45). Catalysed by carboxymethylenebutenolidase: F384_20760, F384_25220.
* D-Galactarate <=> 5-Dehydro-4-deoxy-D-glucarate. D-Galactarate <=> 5-Dehydro-4-deoxy-D-glucarate + H2O (R05608, EC 4.2.1.42). Catalysed by galactarate dehydratase: garD (F384_17190); L-talarate/galactarate dehydratase: F384_07290.
* Reduced riboflavin <=> Riboflavin. Reduced riboflavin + NADP+ <=> Riboflavin + NADPH + H+ (R05707, EC 1.5.1.41). Catalysed by NAD(P)H-flavin reductase: fre.
* Cobalt-precorrin 3 <=> Cobalt-precorrin 4. Cobalt-precorrin 3 + S-Adenosyl-L-methionine <=> Cobalt-precorrin 4 + S-Adenosyl-L-homocysteine (R05809, EC 2.1.1.131). Catalysed by precorrin-3B C17-methyltransferase / cobalt-factor III methyltransferase: cbiH.
* D-Sorbitol <=> Sorbitol 6-phosphate. Protein N(pi)-phospho-L-histidine + D-Sorbitol <=> Protein histidine + Sorbitol 6-phosphate (R05820, EC 2.7.1.198). Catalysed by glucitol/sorbitol PTS system EIIA component: F384_11955, F384_14710; glucitol/sorbitol PTS system EIIB component: F384_11950, srlE (F384_14705); glucitol/sorbitol PTS system EIIC component: F384_11960, srlA (F384_14700).
* Sorbitol 6-phosphate <=> Sorbose 1-phosphate. Sorbitol 6-phosphate + NADP+ <=> Sorbose 1-phosphate + NADPH + H+ (R03234, EC 1.1.1.-). Catalysed by L-sorbose 1-phosphate reductase: F384_22125, F384_25950.
* Sorbitol 6-phosphate <=> D-Fructose 6-phosphate. Sorbitol 6-phosphate + NAD+ <=> D-Fructose 6-phosphate + NADH + H+ (R07133, EC 1.1.1.140). Catalysed by sorbitol-6-phosphate 2-dehydrogenase: F384_14715, F384_22150.
* L-Allothreonine <=> Glycine. L-Allothreonine <=> Glycine + Acetaldehyde (R06171, EC 4.1.2.48). Catalysed by threonine aldolase: F384_04145.
* (R,R)-Tartaric acid <=> 2-Hydroxy-3-oxosuccinate. (R,R)-Tartaric acid + NAD+ <=> 2-Hydroxy-3-oxosuccinate + NADH + H+ (R06180, EC 1.1.1.93). Catalysed by tartrate dehydrogenase/decarboxylase / D-malate dehydrogenase: F384_08690.
* Quinate <=> 3-Dehydroquinate. Quinate + NADP+ <=> 3-Dehydroquinate + NADPH + H+ (R06846, EC 1.1.1.282). Catalysed by quinate/shikimate dehydrogenase: F384_06180.
* 1-(1-Alkenyl)-sn-glycero-3-phosphoethanolamine <=> O-1-Alk-1-enyl-2-acyl-sn-glycero-3-phosphoethanolamine. O-1-Alk-1-enyl-2-acyl-sn-glycero-3-phosphoethanolamine + H2O <=> 1-(1-Alkenyl)-sn-glycero-3-phosphoethanolamine + Carboxylate (R07379, EC 3.1.1.4). Catalysed by phospholipase A1/A2: F384_20715.
* (R)-Lipoate <=> Lipoyl-AMP. ATP + (R)-Lipoate <=> Diphosphate + Lipoyl-AMP (R07770, EC 6.3.1.20). Catalysed by lipoate---protein ligase: lplA.
* 4-Fluoromuconolactone <=> 2-Maleylacetate. 4-Fluoromuconolactone + H2O <=> 2-Maleylacetate + Hydrofluoric acid (R08121, EC 3.1.1.45). Catalysed by carboxymethylenebutenolidase: F384_20760, F384_25220.
* N-Acetyl-D-galactosamine <=> N-Acetyl-D-galactosamine 6-phosphate. N-Acetyl-D-galactosamine + Protein N(pi)-phospho-L-histidine <=> N-Acetyl-D-galactosamine 6-phosphate + Protein histidine (R08366, EC 2.7.1.-). Catalysed by N-acetylgalactosamine PTS system EIIA component: F384_09980, F384_17255; N-acetylgalactosamine PTS system EIIB component: F384_17240; N-acetylgalactosamine PTS system EIIC component: F384_17245; N-acetylgalactosamine PTS system EIID component: F384_17250.
* N-Acetyl-D-galactosamine 6-phosphate <=> D-Galactosamine 6-phosphate. N-Acetyl-D-galactosamine 6-phosphate + H2O <=> D-Galactosamine 6-phosphate + Acetate (R05168, EC 3.5.1.-). Catalysed by N-acetylgalactosamine-6-phosphate deacetylase: F384_17260.
* D-Galactosamine <=> D-Galactosamine 6-phosphate. D-Galactosamine + Protein N(pi)-phospho-L-histidine <=> D-Galactosamine 6-phosphate + Protein histidine (R08367, EC 2.7.1.-). Catalysed by N-acetylgalactosamine PTS system EIIA component: F384_09980, F384_17255; galactosamine PTS system EIIB component: F384_17275; galactosamine PTS system EIIC component: F384_17280; galactosamine PTS system EIID component: F384_17285.
* Reduced riboflavin <=> Riboflavin. Reduced riboflavin + NAD+ <=> Riboflavin + NADH + H+ (R09750, EC 1.5.1.41). Catalysed by NAD(P)H-flavin reductase: fre.
* Linamarin <=> Acetone cyanohydrin. Linamarin + H2O <=> Acetone cyanohydrin + beta-D-Glucose (R10040, EC 3.2.1.21). Catalysed by beta-glucosidase: F384_11380; beta-glucosidase: F384_22790.
* Biotin sulfoxide <=> Biotin. Biotin sulfoxide + NADPH + H+ <=> Biotin + NADP+ + H2O (R10127, EC 1.-.-.-). Catalysed by biotin/methionine sulfoxide reductase: F384_19250.
* Propane-1,2-diol <=> Hydroxyacetone. Propane-1,2-diol + NAD+ <=> Hydroxyacetone + NADH + H+ (R10717, EC 1.1.1.6). Catalysed by glycerol dehydrogenase: gldA.
* L-Allothreonine <=> L-2-Amino-3-oxobutanoic acid. L-Allothreonine + NADP+ <=> L-2-Amino-3-oxobutanoic acid + NADPH + H+ (R10851, EC 1.1.1.381). Catalysed by 3-hydroxy acid dehydrogenase / malonic semialdehyde reductase: F384_06845.
* (S)-2-Aminobutanoate <=> 2-Oxobutanoate. (S)-2-Aminobutanoate + 2-Oxoglutarate <=> 2-Oxobutanoate + L-Glutamate (R10991, EC 2.6.1.42). Catalysed by branched-chain amino acid aminotransferase: F384_20490.
* (S)-2-Aminobutanoate <=> gamma-L-Glutamyl-L-2-aminobutyrate. ATP + L-Glutamate + (S)-2-Aminobutanoate <=> ADP + Orthophosphate + gamma-L-Glutamyl-L-2-aminobutyrate (R10993, EC 6.3.2.2). Catalysed by glutamate---cysteine ligase: F384_14630.
* gamma-L-Glutamyl-L-2-aminobutyrate <=> Ophthalmate. ATP + gamma-L-Glutamyl-L-2-aminobutyrate + Glycine <=> ADP + Orthophosphate + Ophthalmate (R10994, EC 6.3.2.3). Catalysed by glutathione synthase: F384_25885.
* (R)-Lipoate <=> Enzyme N6-(lipoyl)lysine. ATP + (R)-Lipoate + [Lipoyl-carrier protein]-L-lysine <=> Protein N6-(lipoyl)lysine + AMP + Diphosphate (R11143, EC 6.3.1.20). Catalysed by lipoate---protein ligase: lplA.
* H. pylori KDO2-lipid IVA <=> Stearoyl-KDO2-lipid IVA. Octadecanoyl-[acyl-carrier protein] + H. pylori KDO2-lipid IVA <=> Stearoyl-KDO2-lipid IVA + Acyl-carrier protein (R12193, EC 2.3.1.-). Catalysed by Kdo2-lipid IVA lauroyltransferase/acyltransferase: F384_05225.
* Acyl-[acyl-carrier protein] <=> Acyl phosphate. Acyl-[acyl-carrier protein] + Orthophosphate <=> Acyl phosphate + Acyl-carrier protein (R12240, EC 2.3.1.274). Catalysed by phosphate acyltransferase: F384_05405.
* (R)-Lipoate <=> Lipoylprotein. ATP + (R)-Lipoate + Glycine cleavage system H <=> Lipoylprotein + AMP + Diphosphate (R12433, EC 6.3.1.20). Catalysed by lipoate---protein ligase: lplA.
* Dihydrolipoate <=> Dihydrolipoyl-AMP. ATP + Dihydrolipoate <=> Dihydrolipoyl-AMP + Diphosphate (R12434). Catalysed by lipoate---protein ligase: lplA.
* Daidzin <=> Daidzein. Daidzin + H2O <=> Daidzein + beta-D-Glucose (R13051, EC 3.2.1.21). Catalysed by beta-glucosidase: F384_11380; beta-glucosidase: F384_22790.
* D-Cysteate <=> Pyruvate. D-Cysteate + H2O <=> Pyruvate + HSO3- + Ammonia (R13759). Catalysed by L-cysteate sulfo-lyase: F384_24035.
* Acyl-[acyl-carrier protein] + Malonyl-[acyl-carrier protein] <=> 3-Oxoacyl-[acyl-carrier protein] + CO2 + Acyl-carrier protein (R02768, EC 2.3.1.179, 2.3.1.41). Catalysed by 3-oxoacyl-[acyl-carrier-protein] synthase I: F384_12435, F384_18915; 3-oxoacyl-[acyl-carrier-protein] synthase II: F384_05430, F384_18930, F384_23100.

## Other genes on the map
* F384_08380: cytochrome b family protein [K00410, K00412]
* F384_08375: ubiquinol-cytochrome C reductase [K00411; EC 7.1.1.8]
* F384_08385: cytochrome C [K00413]
* F384_26755: divalent cation transporter [K01535; EC 7.1.2.1]
* F384_20345: ATP synthase F0F1 subunit A [K02108]
* F384_20335: ATP F0F1 synthase subunit B [K02109]
* F384_20340: ATP F0F1 synthase subunit C [K02110]
* F384_20325: ATP F0F1 synthase subunit alpha [K02111; EC 7.1.2.2, 7.2.2.1]
* F384_20315: ATP synthase F0F1 subunit beta [K02112; EC 7.1.2.2, 7.2.2.1]
* F384_20330: ATP F0F1 synthase subunit delta [K02113]
* atpC (F384_20310): ATP synthase F0F1 subunit epsilon [K02114]
* F384_20320: ATP F0F1 synthase subunit gamma [K02115]
* F384_01895: cytochrome o ubiquinol oxidase subunit III [K02299]
* F384_01890: cytochrome o ubiquinol oxidase subunit IV [K02300]
* F384_15200: hypothetical protein [K02431; EC 5.1.3.29]
* F384_15685: RbsD/FucU transporter [K02431; EC 5.1.3.29]
* nagB (F384_02980): glucosamine-6-phosphate deaminase [K02564; EC 3.5.99.6]
* F384_19600: UDP-D-galactose:(glucosyl)lipopolysaccharide-1,6-D-galactosyltransferase [K02840; EC 2.4.1.-]
* F384_19565: ADP-heptose--LPS heptosyltransferase [K02841; EC 2.4.99.23]
* F384_19560: ADP-heptose--LPS heptosyltransferase [K02843; EC 2.4.99.24]
* F384_19615: glucosyltransferase I RfaG [K02844; EC 2.4.1.-]
* F384_19570: ligase [K02847; EC 2.4.99.26]
* F384_19610: heptose kinase [K02848; EC 2.7.1.235]
* F384_19620: lipopolysaccharide core heptosyltransferase RfaQ [K02849; EC 2.4.99.25]
* F384_19585: heptose kinase [K02850; EC 2.7.1.-]
* F384_19575: lipopolysaccharide 1,2-N-acetylglucosaminetransferase [K03277; EC 2.4.-.-]
* F384_19595: lipopolysaccharide 1,3-galactosyltransferase [K03278; EC 2.4.1.44]
* F384_19590: lipopolysaccharide 1,2-glucosyltransferase [K03279; EC 2.4.1.58]
* F384_00425: cell division protein FtsI [K03587; EC 3.4.16.4]
* F384_08785: peptidoglycan synthase [K03587; EC 3.4.16.4]
* mtgA (F384_17665): peptidoglycan transglycosylase [K03814; EC 2.4.99.28]
* F384_05500: NADH dehydrogenase [K03885; EC 1.6.5.9]
* F384_19015: pyridine nucleotide-disulfide oxidoreductase [K03885; EC 1.6.5.9]
* mrcB (F384_00790): bifunctional glycosyl transferase/transpeptidase [K05365; EC 2.4.99.28, 3.4.16.4]
* mrcA (F384_18445): penicillin-binding protein 1A [K05366; EC 2.4.99.28, 3.4.16.4]
* F384_13850: penicillin-binding protein 1C [K05367; EC 2.4.99.28]
* F384_02820: penicillin-binding protein 2 [K05515; EC 3.4.16.4]
* F384_02805: D-alanyl-D-alanine carboxypeptidase [K07258; EC 3.4.16.4]
* F384_03900: peptidase M15 [K07258; EC 3.4.16.4]
* F384_10520: D-alanyl-D-alanine carboxypeptidase [K07258; EC 3.4.16.4]
* F384_17535: D-alanyl-D-alanine carboxypeptidase [K07259; EC 3.4.16.4, 3.4.21.-]
* F384_24535: cytochrome C [K07821]
* F384_20975: hypothetical protein [K15922; EC 3.2.1.199]
* F384_17345: hypothetical protein [K24843]
* F384_04865: ceramide reductase [K28561; EC 1.-.-.-]

## Modules complete in this genome
* Valine/isoleucine biosynthesis, pyruvate => valine / 2-oxobutanoate => isoleucine (M00019)
* Serine biosynthesis, glycerate-3P => serine (M00020)
* Cysteine biosynthesis, serine => cysteine (M00021)
* Shikimate pathway, phosphoenolpyruvate + erythrose-4P => chorismate (M00022)
* Tryptophan biosynthesis, chorismate => tryptophan (M00023)
* Phenylalanine biosynthesis, chorismate => phenylpyruvate => phenylalanine (M00024)
* Tyrosine biosynthesis, chorismate => HPP => tyrosine (M00025)
* Riboflavin biosynthesis, plants and bacteria, GTP => riboflavin/FMN/FAD (M00125)
* Tetrahydrofolate biosynthesis, GTP => THF (M00126)
* Fumarate reductase, prokaryotes (M00150)
* C10-C20 isoprenoid biosynthesis, bacteria (M00364)
* Histidine biosynthesis, PRPP => histidine (M00026)
* Ornithine biosynthesis, glutamate => ornithine (M00028)
* Thiamine biosynthesis, prokaryotes, AIR (+ DXP/tyrosine) => TMP/TPP (M00127)
* De novo purine biosynthesis, PRPP + glutamine => IMP (M00048)
* Adenine ribonucleotide biosynthesis, IMP => ADP,ATP (M00049)
* Guanine ribonucleotide biosynthesis, IMP => GDP,GTP (M00050)
* De novo pyrimidine biosynthesis, glutamine (+ PRPP) => UMP (M00051)
* Pyrimidine ribonucleotide biosynthesis, UMP => UDP/UTP,CDP/CTP (M00052)
* Deoxyribonucleotide biosynthesis, ADP/GDP/CDP/UDP => dATP/dGTP/dCTP/dUTP (M00053)
* beta-Oxidation, acyl-CoA synthesis (M00086)
* KDO2-lipid A biosynthesis, Raetz pathway, LpxL-LpxM type (M00060)
* Glucuronate degradation, glucuronate => pyruvate + glyceraldehyde-3P (M00061)
* CMP-KDO biosynthesis, ribulose-5P => CMP-KDO (M00063)
* ADP-LDmanHep biosynthesis, sedoheptulose-7P => ADP-LDmanHep (M00064)
* Histidine degradation, histidine => N-formiminoglutamate => glutamate (M00045)
* NADH:quinone oxidoreductase, prokaryotes (M00144)
* Succinate dehydrogenase, prokaryotes (M00149)
* Citrate cycle, first carbon oxidation, oxaloacetate => 2-oxoglutarate (M00010)
* Citrate cycle, second carbon oxidation, 2-oxoglutarate => oxaloacetate (M00011)
* Glyoxylate cycle (M00012)
* Glycolysis, core module involving three-carbon compounds (M00002)
* Gluconeogenesis, oxaloacetate => fructose-6P (M00003)
* Pentose phosphate pathway (Pentose phosphate cycle) (M00004)
* PRPP biosynthesis, ribose-5P => PRPP (M00005)
* Pentose phosphate pathway, oxidative phase, glucose-6P => ribulose-5P (M00006)
* Glycolysis (Embden-Meyerhof pathway), glucose => pyruvate (M00001)
* NAD biosynthesis, aspartate => quinolinate => NAD (M00115)
* Menaquinone biosynthesis, chorismate (+ polyprenyl-PP) => menaquinol (M00116)
* Ubiquinone biosynthesis, prokaryotes, chorismate (+ polyprenyl-PP) => ubiquinol (M00117)
* Glutathione biosynthesis, glutamate => glutathione (M00118)
* Pantothenate biosynthesis, valine/L-aspartate => pantothenate (M00119)
* Pentose phosphate pathway, non-oxidative phase, fructose-6P => ribose-5P (M00007)
* Entner-Doudoroff pathway, glucose-6P => glyceraldehyde-3P + pyruvate (M00008)
* Citrate cycle (TCA cycle, Krebs cycle) (M00009)
* Proline biosynthesis, glutamate => proline (M00015)
* Lysine biosynthesis, succinyl-DAP pathway, aspartate => lysine (M00016)
* Methionine biosynthesis, aspartate => homoserine => methionine (M00017)
* Threonine biosynthesis, aspartate => homoserine => threonine (M00018)
* Coenzyme A biosynthesis, pantothenate => CoA (M00120)
* Heme biosynthesis, plants and bacteria, glutamate => heme (M00121)
* Cobalamin biosynthesis, cobyrinate a,c-diamide => cobalamin (M00122)
* Biotin biosynthesis, pimeloyl-ACP/CoA => biotin (M00123)
* Pyridoxal phosphate biosynthesis, erythrose-4P => pyridoxal-P (M00124)
* C5 isoprenoid biosynthesis, non-mevalonate pathway (M00096)
* Assimilatory sulfate reduction, sulfate => H2S (M00176)
* Cytochrome bc1 complex respiratory unit (M00151)
* UDP-Glc biosynthesis, Glc => UDP-Glc (M00549)
* Ascorbate degradation, ascorbate => D-xylulose-5P (M00550)
* Galactonate degradation, De Ley-Doudoroff pathway, galactonate => glycerate-3P (M00552)
* Betaine biosynthesis, choline => betaine (M00555)
* Glycine cleavage system (M00621)
* Galactose degradation, Leloir pathway, galactose => alpha-D-glucose-1P (M00632)
* Und-P-alpha-L-Ara4N biosynthesis, UDP-Glc => UDP-L-Ara4FN => Und-P-alpha-L-Ara4N (M00761)
* Cytochrome o ubiquinol oxidase (M00417)
* UDP-Gal biosynthesis, Gal => UDP-Gal (M00554)
* Dissimilatory nitrate reduction, nitrate => ammonia (M00530)
* Isoleucine biosynthesis, threonine => 2-oxobutanoate => isoleucine (M00570)
* Pimeloyl-ACP biosynthesis, BioC-BioH pathway, malonyl-ACP => pimeloyl-ACP (M00572)
* Galacturonate degradation, bacteria, galacturonate => pyruvate + glyceraldehyde-3P (M00631)
* F-type ATPase, prokaryotes and chloroplasts (M00157)
* Phosphate acetyltransferase-acetate kinase pathway, acetyl-CoA => acetate (M00579)
* Leucine biosynthesis, 2-oxoisovalerate => 2-oxoisocaproate (M00432)
* Fatty acid biosynthesis, initiation (M00082)
* Fatty acid biosynthesis, elongation (M00083)
* CAM (Crassulacean acid metabolism), dark (M00168)
* Pyruvate oxidation, pyruvate => acetyl-CoA (M00307)
* beta-Oxidation (M00087)
* Phosphatidylethanolamine (PE) biosynthesis, PA => PS => PE (M00093)
* Arginine biosynthesis, ornithine => arginine (M00844)
* Siroheme biosynthesis, glutamyl-tRNA => siroheme (M00846)
* Glycogen degradation, glycogen => glucose-6P (M00855)
* Glycogen biosynthesis, glucose-1P => glycogen/starch (M00854)
* Arginine succinyltransferase pathway, arginine => glutamate (M00879)
* Lipoic acid biosynthesis, plants and bacteria, octanoyl-ACP => dihydrolipoyl-E2/H (M00881)
* Molybdenum cofactor biosynthesis, GTP => molybdenum cofactor (M00880)
* Pyrimidine deoxyribonucleotide biosynthesis, UDP => dTTP (M00938)
* Proline degradation, proline => glutamate (M00970)
* Lysine degradation, bacteria, L-lysine => succinate (M00956)
* Guanine ribonucleotide degradation, GMP => Urate (M00959)
* UDP-GlcNAc biosynthesis, prokaryotes, Fru-6P => UDP-GlcNAc (M00909)
* Adenine ribonucleotide degradation, AMP => Urate (M00958)
* Thiamine salvage pathway, HMP/HET => TMP (M00899)
* Ubiquinone biosynthesis, O2-independent, prokaryotes, chorismate (+ polyprenyl-PP) => ubiquinol (M00989)
* UDP-MurNAc biosynthesis, Fru-6P => UDP-MurNAc (M00995)
* GDP-L-Fuc biosynthesis, GDP-Man => GDP-L-Fuc (M01016)
* UDP-GalNAcA biosynthesis, UDP-GlcNAc => UDP-GalNAcA (M01036)
* PreQ1 biosynthesis, GTP => 7-Aminomethyl-7-deazaguanine (M00988)
* Sulfoquinovose degradation, sulfoglycolytic Embden-Meyerhof pathway, beta-sulfoquinovose => (S)-DHPS (M01049)
* UDP-ManNAcA biosynthesis, UDP-GlcNAc => UDP-ManNAcA (M01014)
* dTDP-D-Fuc4NAc biosynthesis, Glc-1P => dTDP-D-Fuc4NAc (M01025)
* Methylcitrate cycle (M00982)
* GDP-Man biosynthesis, Fru-6P => GDP-Man (M01000)

## Related pathways
* Glycolysis / Gluconeogenesis; Citrate cycle (TCA cycle); Pentose phosphate pathway; Pentose and glucuronate interconversions; Fructose and mannose metabolism; Galactose metabolism; Ascorbate and aldarate metabolism; Fatty acid biosynthesis; Fatty acid degradation; Ubiquinone and other terpenoid-quinone biosynthesis; Oxidative phosphorylation; Arginine biosynthesis; Purine metabolism; Pyrimidine metabolism; Alanine, aspartate and glutamate metabolism; Glycine, serine and threonine metabolism; Monobactam biosynthesis; Cysteine and methionine metabolism; Valine, leucine and isoleucine degradation; Valine, leucine and isoleucine biosynthesis; Lysine biosynthesis; Lysine degradation; Arginine and proline metabolism; Carbapenem biosynthesis; Histidine metabolism; Tyrosine metabolism; Phenylalanine metabolism; Chlorocyclohexane and chlorobenzene degradation; Benzoate degradation; Fluorobenzoate degradation; Tryptophan metabolism; Phenylalanine, tyrosine and tryptophan biosynthesis; Novobiocin biosynthesis; beta-Alanine metabolism; Taurine and hypotaurine metabolism; Phosphonate and phosphinate metabolism; Selenocompound metabolism; Cyanoamino acid metabolism; D-Amino acid metabolism; Glutathione metabolism; Starch and sucrose metabolism; Other glycan degradation; Amino sugar and nucleotide sugar metabolism; Streptomycin biosynthesis; Polyketide sugar unit biosynthesis; Acarbose and validamycin biosynthesis; Lipopolysaccharide biosynthesis; O-Antigen nucleotide sugar biosynthesis; O-Antigen repeat unit biosynthesis; Exopolysaccharide biosynthesis; Peptidoglycan biosynthesis; Teichoic acid biosynthesis; Glycerolipid metabolism; Inositol phosphate metabolism; Glycerophospholipid metabolism; Ether lipid metabolism; alpha-Linolenic acid metabolism; Pyruvate metabolism; Toluene degradation; Chloroalkane and chloroalkene degradation; Naphthalene degradation; Aminobenzoate degradation; Glyoxylate and dicarboxylate metabolism; Nitrotoluene degradation; Propanoate metabolism; Styrene degradation; Butanoate metabolism; C5-Branched dibasic acid metabolism; One carbon pool by folate; Methane metabolism; Carbon fixation by Calvin cycle; Other carbon fixation pathways; Thiamine metabolism; Riboflavin metabolism; Vitamin B6 metabolism; Nicotinate and nicotinamide metabolism; Pantothenate and CoA biosynthesis; Biotin metabolism; Lipoic acid metabolism; Folate biosynthesis; Porphyrin metabolism; Terpenoid backbone biosynthesis; Limonene degradation; Pinene, camphor and geraniol degradation; Nitrogen metabolism; Sulfur metabolism; Caprolactam degradation; Degradation of flavonoids; Biosynthesis of various plant secondary metabolites; Biosynthesis of unsaturated fatty acids; Biosynthesis of siderophore group nonribosomal peptides
